superoxide radicals degradation in an organism or community that the file does not name
Subsystem of GCA_001077535.2 (dienerlab/2026_strain_course), a genome-scale metabolic model of an organism or community that the file does not name. It holds 5 reactions and 3 genes.

reaction | equation | compartment | EC | gene rule | PMID
hydrogen-peroxide:hydrogen-peroxide oxidoreductase | 2 H2O2 → 2 H2O + O2 | cytosol | 1.11.1.6, 1.11.1.21 | CP011968_1_1507 or CP011968_1_1805 | -
methanol:hydrogen-peroxide oxidoreductase | H2O2 + Methanol → 2 H2O + Formaldehyde | cytosol | 1.11.1.6, 1.11.1.21 | CP011968_1_1507 or CP011968_1_1805 | -
Hydorogen-peroxide:hydrogen-peroxide oxidoreductase | 3 O2 + 2 3-Hydroxyanthranilate → 3 H2O2 + Cinnavalininate | cytosol | 1.11.1.6, 1.11.1.21 | CP011968_1_1507 or CP011968_1_1805 | -
Hydorogen-peroxide:hydrogen-peroxide oxidoreductase | 4 O2 + 2 3-Hydroxyanthranilate → 2 H+ + 2 H2O2 + 2 O2- + Cinnavalininate | cytosol | 1.11.1.6, 1.11.1.21 | CP011968_1_1507 or CP011968_1_1805 | -
Superoxide:superoxide oxidoreductase | 2 H+ + 2 O2- → H2O2 + O2 | cytosol | 1.15.1.1 | CP011968_1_1574 | -

Genes: CP011968_1_1507, CP011968_1_1805, CP011968_1_1574